# Metabolic pathways - Rouxiella badensis subsp. acadiensis (part 3 of 10)
KEGG pathway rbad01100
Organism: Rouxiella badensis subsp. acadiensis (Prokaryotes > Bacteria > Enterobacteria > Rouxiella)
Derived from the reference map by orthology, which does not show that the pathway is active here.

Ubiquinone biosynthesis, prokaryotes, chorismate (+ polyprenyl-PP) => ubiquinol (module M00117, complete in this genome)
4) 2-Polyprenylphenol <=> 2-Polyprenyl-6-hydroxyphenol. 2-Polyprenylphenol + NADPH + H+ + Oxygen <=> 2-Polyprenyl-6-hydroxyphenol + NADP+ + H2O (R08768, EC 1.14.13.240). Catalysed by 2-polyprenylphenol 6-hydroxylase: ubiI (H2866_04625).
5) 2-Polyprenyl-6-hydroxyphenol <=> 2-Polyprenyl-6-methoxyphenol. 2-Polyprenyl-6-hydroxyphenol + S-Adenosyl-L-methionine <=> 2-Polyprenyl-6-methoxyphenol + S-Adenosyl-L-homocysteine (R08769, EC 2.1.1.222). Catalysed by 2-polyprenyl-6-hydroxyphenyl methylase / 3-demethylubiquinone-9 3-methyltransferase: ubiG (H2866_01420).
6) 2-Polyprenyl-6-methoxyphenol <=> 2-Methoxy-6-all-trans-polyprenyl-1,4-benzoquinol. 2-Polyprenyl-6-methoxyphenol + Oxygen <=> 2-Methoxy-6-all-trans-polyprenyl-1,4-benzoquinol + H2O (R12658, EC 1.14.13.-). Catalysed by 2-octaprenyl-6-methoxyphenol hydroxylase: ubiH (H2866_04630).
7) 2-Methoxy-6-all-trans-polyprenyl-1,4-benzoquinol <=> 5-Methoxy-2-methyl-3-(all-trans-polyprenyl)benzene-1,4-diol. S-Adenosyl-L-methionine + 2-Methoxy-6-all-trans-polyprenyl-1,4-benzoquinol <=> S-Adenosyl-L-homocysteine + 5-Methoxy-2-methyl-3-(all-trans-polyprenyl)benzene-1,4-diol (R09737, EC 2.1.1.201). Catalysed by demethylmenaquinone methyltransferase / 2-methoxy-6-polyprenyl-1,4-benzoquinol methylase: ubiE (H2866_09260).
8) 5-Methoxy-2-methyl-3-(all-trans-polyprenyl)benzene-1,4-diol <=> 3-Demethylubiquinol. 5-Methoxy-2-methyl-3-(all-trans-polyprenyl)benzene-1,4-diol + Reduced acceptor + Oxygen <=> 3-Demethylubiquinol + Acceptor + H2O (R12067, EC 1.14.99.60). Catalysed by 3-demethoxyubiquinol 3-hydroxylase: ubiF (H2866_13315).
9) 3-Demethylubiquinol <=> Ubiquinol. S-Adenosyl-L-methionine + 3-Demethylubiquinol <=> S-Adenosyl-L-homocysteine + Ubiquinol (R12657, EC 2.1.1.64). Catalysed by 2-polyprenyl-6-hydroxyphenyl methylase / 3-demethylubiquinone-9 3-methyltransferase: ubiG.

C5 isoprenoid biosynthesis, non-mevalonate pathway (module M00096, complete in this genome)
1) D-Glyceraldehyde 3-phosphate + Pyruvate <=> 1-Deoxy-D-xylulose 5-phosphate. Pyruvate + D-Glyceraldehyde 3-phosphate <=> 1-Deoxy-D-xylulose 5-phosphate + CO2 (R05636, EC 2.2.1.7). Catalysed by 1-deoxy-D-xylulose-5-phosphate synthase: dxs (H2866_12540).
2) 1-Deoxy-D-xylulose 5-phosphate <=> 2-C-Methyl-D-erythritol 4-phosphate. 2-C-Methyl-D-erythritol 4-phosphate + NADP+ <=> 1-Deoxy-D-xylulose 5-phosphate + NADPH + H+ (R05688, EC 1.1.1.267). Catalysed by 1-deoxy-D-xylulose-5-phosphate reductoisomerase: ispC (H2866_03880).
3) 2-C-Methyl-D-erythritol 4-phosphate <=> 4-(Cytidine 5'-diphospho)-2-C-methyl-D-erythritol. 2-C-Methyl-D-erythritol 4-phosphate + CTP <=> 4-(Cytidine 5'-diphospho)-2-C-methyl-D-erythritol + Diphosphate (R05633, EC 2.7.7.60). Catalysed by 2-C-methyl-D-erythritol 4-phosphate cytidylyltransferase: ispD (H2866_11645).
4) 4-(Cytidine 5'-diphospho)-2-C-methyl-D-erythritol <=> 2-Phospho-4-(cytidine 5'-diphospho)-2-C-methyl-D-erythritol. 4-(Cytidine 5'-diphospho)-2-C-methyl-D-erythritol + ATP <=> 2-Phospho-4-(cytidine 5'-diphospho)-2-C-methyl-D-erythritol + ADP (R05634, EC 2.7.1.148). Catalysed by 4-diphosphocytidyl-2-C-methyl-D-erythritol kinase: ispE (H2866_17305).
5) 2-Phospho-4-(cytidine 5'-diphospho)-2-C-methyl-D-erythritol <=> 2-C-Methyl-D-erythritol 2,4-cyclodiphosphate. 2-Phospho-4-(cytidine 5'-diphospho)-2-C-methyl-D-erythritol <=> 2-C-Methyl-D-erythritol 2,4-cyclodiphosphate + CMP (R05637, EC 4.6.1.12). Catalysed by 2-C-methyl-D-erythritol 2,4-cyclodiphosphate synthase: ispF (H2866_11650).
6) 2-C-Methyl-D-erythritol 2,4-cyclodiphosphate <=> 1-Hydroxy-2-methyl-2-butenyl 4-diphosphate. 2-C-Methyl-D-erythritol 2,4-cyclodiphosphate + 2 Reduced ferredoxin <=> 1-Hydroxy-2-methyl-2-butenyl 4-diphosphate + H2O + 2 Oxidized ferredoxin (R08689, EC 1.17.7.1). Catalysed by (E)-4-hydroxy-3-methylbut-2-enyl-diphosphate synthase: ispG (H2866_02710). Alternatively: 1-Hydroxy-2-methyl-2-butenyl 4-diphosphate + H2O + Oxidized flavodoxin <=> 2-C-Methyl-D-erythritol 2,4-cyclodiphosphate + Reduced flavodoxin (R10859, EC 1.17.7.3). Catalysed by (E)-4-hydroxy-3-methylbut-2-enyl-diphosphate synthase: ispG.
7) 1-Hydroxy-2-methyl-2-butenyl 4-diphosphate <=> Isopentenyl diphosphate. 1-Hydroxy-2-methyl-2-butenyl 4-diphosphate + 2 Reduced ferredoxin + 2 H+ <=> Isopentenyl diphosphate + 2 Oxidized ferredoxin + H2O (R05884, EC 1.17.7.4). Catalysed by 4-hydroxy-3-methylbut-2-en-1-yl diphosphate reductase: ispH (H2866_10935).
8) Isopentenyl diphosphate <=> Dimethylallyl diphosphate (R01123, EC 5.3.3.2). Catalysed by isopentenyl-diphosphate Delta-isomerase: idi (H2866_15690).

Thiamine biosynthesis, prokaryotes, AIR (+ DXP/tyrosine) => TMP/TPP (module M00127, complete in this genome)
1) Sulfur-carrier protein <=> Adenylyl-[sulfur-carrier protein]. Sulfur-carrier protein + ATP <=> Adenylyl-[sulfur-carrier protein] + Diphosphate (R07459, EC 2.7.7.73). Catalysed by sulfur carrier protein ThiS adenylyltransferase: H2866_09465.
2) Adenylyl-[sulfur-carrier protein] <=> Thiocarboxy-[sulfur-carrier protein]. [Enzyme]-S-sulfanylcysteine + Adenylyl-[sulfur-carrier protein] + Reduced acceptor <=> AMP + Thiocarboxy-[sulfur-carrier protein] + [Enzyme]-cysteine + Acceptor (R07461, EC 2.8.1.4). Catalysed by tRNA uracil 4-sulfurtransferase: thiI (H2866_12555).
3) New starting compound: L-Tyrosine <=> Iminoglycine. L-Tyrosine + S-Adenosyl-L-methionine + Reduced acceptor <=> Iminoglycine + 4-Cresol + 5'-Deoxyadenosine + L-Methionine + Acceptor (R10246, EC 4.1.99.19). Catalysed by 2-iminoacetate synthase: thiH (H2866_09450).
4) 1-Deoxy-D-xylulose 5-phosphate + Iminoglycine + Thiocarboxy-[sulfur-carrier protein] <=> 2-[(2R,5Z)-2-Carboxy-4-methylthiazol-5(2H)-ylidene]ethyl phosphate. 1-Deoxy-D-xylulose 5-phosphate + Iminoglycine + Thiocarboxy-[sulfur-carrier protein] <=> 2-[(2R,5Z)-2-Carboxy-4-methylthiazol-5(2H)-ylidene]ethyl phosphate + Sulfur-carrier protein + 2 H2O (R10247, EC 2.8.1.10). Catalysed by thiazole synthase: H2866_09455.
5) 2-[(2R,5Z)-2-Carboxy-4-methylthiazol-5(2H)-ylidene]ethyl phosphate <=> 2-(2-Carboxy-4-methylthiazol-5-yl)ethyl phosphate. Reaction R09977. No gene is listed for this step.
6) New starting compound: Aminoimidazole ribotide <=> 4-Amino-2-methyl-5-(phosphooxymethyl)pyrimidine. Aminoimidazole ribotide + S-Adenosyl-L-methionine <=> 4-Amino-2-methyl-5-(phosphooxymethyl)pyrimidine + 5'-Deoxyadenosine + L-Methionine + Formate + CO (R03472, EC 4.1.99.17). Catalysed by phosphomethylpyrimidine synthase: thiC (H2866_09475).
7) 4-Amino-2-methyl-5-(phosphooxymethyl)pyrimidine <=> 4-Amino-5-hydroxymethyl-2-methylpyrimidine diphosphate. ATP + 4-Amino-2-methyl-5-(phosphooxymethyl)pyrimidine <=> ADP + 4-Amino-5-hydroxymethyl-2-methylpyrimidine diphosphate (R04509, EC 2.7.4.7). Catalysed by hydroxymethylpyrimidine/phosphomethylpyrimidine kinase: thiD (H2866_02535).
8) 4-Amino-5-hydroxymethyl-2-methylpyrimidine diphosphate + 2-(2-Carboxy-4-methylthiazol-5-yl)ethyl phosphate <=> Thiamin monophosphate. 4-Amino-5-hydroxymethyl-2-methylpyrimidine diphosphate + 2-(2-Carboxy-4-methylthiazol-5-yl)ethyl phosphate <=> Thiamin monophosphate + Diphosphate + CO2 (R10712, EC 2.5.1.3). Catalysed by thiamine-phosphate pyrophosphorylase: thiE (H2866_09470).
9) Thiamin monophosphate <=> Thiamin diphosphate. ATP + Thiamin monophosphate <=> ADP + Thiamin diphosphate (R00617, EC 2.7.4.16). Catalysed by thiamine-monophosphate kinase: thiL (H2866_12525).

Deoxyribonucleotide biosynthesis, ADP/GDP/CDP/UDP => dATP/dGTP/dCTP/dUTP (module M00053, complete in this genome)
1) ADP <=> dADP. dADP + Thioredoxin disulfide + H2O <=> Thioredoxin + ADP (R02017, EC 1.17.4.1). Catalysed by ribonucleoside-diphosphate reductase alpha chain: nrdA (H2866_01425), nrdE (H2866_11985); ribonucleoside-diphosphate reductase beta chain: nrdB (H2866_01430), nrdF (H2866_11980).
2) dADP <=> dATP. ATP + dADP <=> ADP + dATP (R01137, EC 2.7.4.6). Catalysed by nucleoside-diphosphate kinase: ndk (H2866_02730).
3) New starting compound: GDP <=> dGDP. dGDP + Thioredoxin disulfide + H2O <=> GDP + Thioredoxin (R02019, EC 1.17.4.1). Catalysed by ribonucleoside-diphosphate reductase alpha chain: nrdA, nrdE; ribonucleoside-diphosphate reductase beta chain: nrdB, nrdF.
4) dGDP <=> dGTP. ATP + dGDP <=> ADP + dGTP (R01857, EC 2.7.4.6). Catalysed by nucleoside-diphosphate kinase: ndk.
5) New starting compound: CDP <=> dCDP. dCDP + Thioredoxin disulfide + H2O <=> Thioredoxin + CDP (R02024, EC 1.17.4.1). Catalysed by ribonucleoside-diphosphate reductase alpha chain: nrdA, nrdE; ribonucleoside-diphosphate reductase beta chain: nrdB, nrdF.
6) dCDP <=> dCTP. ATP + dCDP <=> ADP + dCTP (R02326, EC 2.7.4.6). Catalysed by nucleoside-diphosphate kinase: ndk.
7) New starting compound: UDP <=> dUDP. dUDP + Thioredoxin disulfide + H2O <=> Thioredoxin + UDP (R02018, EC 1.17.4.1). Catalysed by ribonucleoside-diphosphate reductase alpha chain: nrdA, nrdE; ribonucleoside-diphosphate reductase beta chain: nrdB, nrdF.
8) dUDP <=> dUTP. ATP + dUDP <=> ADP + dUTP (R02331, EC 2.7.4.6). Catalysed by nucleoside-diphosphate kinase: ndk.

Gluconeogenesis, oxaloacetate => fructose-6P (module M00003, complete in this genome)
1) Oxaloacetate <=> Phosphoenolpyruvate. ATP + Oxaloacetate <=> ADP + Phosphoenolpyruvate + CO2 (R00341, EC 4.1.1.49). Catalysed by phosphoenolpyruvate carboxykinase (ATP): pckA (H2866_06870).
2) Phosphoenolpyruvate <=> 2-Phospho-D-glycerate. Reaction R00658 (eno), as in step 9 of module M00001.
3) 2-Phospho-D-glycerate <=> 3-Phospho-D-glycerate. Reaction R01518 (gpmA, gpmB), as in step 8 of module M00001.
4) 3-Phospho-D-glycerate <=> 3-Phospho-D-glyceroyl phosphate. Reaction R01512 (pgk), as in step 7 of module M00001.
5) 3-Phospho-D-glyceroyl phosphate <=> D-Glyceraldehyde 3-phosphate. Reaction R01061 (gapA), as in step 6 of module M00001.
6) D-Glyceraldehyde 3-phosphate <=> Glycerone phosphate. Reaction R01015 (H2866_02230, tpiA), as in step 5 of module M00001.
7) Glycerone phosphate + D-Glyceraldehyde 3-phosphate <=> D-Fructose 1,6-bisphosphate. Reaction R01068 (fbaA), as in step 4 of module M00001.
8) D-Fructose 1,6-bisphosphate <=> D-Fructose 6-phosphate. D-Fructose 1,6-bisphosphate + H2O <=> D-Fructose 6-phosphate + Orthophosphate (R00762, EC 3.1.3.11). Catalysed by fructose-1,6-bisphosphatase II: glpX (H2866_08605); fructose-1,6-bisphosphatase I: fbp (H2866_05935).

Benzoate degradation, benzoate => catechol / methylbenzoate => methylcatechol (module M00551, complete in this genome)
1) Benzoate <=> (1R,6S)-1,6-Dihydroxycyclohexa-2,4-diene-1-carboxylate. Benzoate + NADH + H+ + Oxygen <=> (1R,6S)-1,6-Dihydroxycyclohexa-2,4-diene-1-carboxylate + NAD+ (R05621, EC 1.14.12.10). Catalysed by benzoate/toluate 1,2-dioxygenase subunit alpha: H2866_19730; benzoate/toluate 1,2-dioxygenase subunit beta: benB (H2866_19735); benzoate/toluate 1,2-dioxygenase reductase component: H2866_19740.
2) (1R,6S)-1,6-Dihydroxycyclohexa-2,4-diene-1-carboxylate <=> Catechol. (1R,6S)-1,6-Dihydroxycyclohexa-2,4-diene-1-carboxylate + NAD+ <=> Catechol + NADH + CO2 + H+ (R00813, EC 1.3.1.25). Catalysed by dihydroxycyclohexadiene carboxylate dehydrogenase: H2866_19745.
3) New starting compound: Toluate <=> cis-1,2-Dihydroxy-4-methylcyclohexa-3,5-diene-1-carboxylate. Toluate + Oxygen + NADH + H+ <=> cis-1,2-Dihydroxy-4-methylcyclohexa-3,5-diene-1-carboxylate + NAD+ (R05290, EC 1.14.12.-). Catalysed by benzoate/toluate 1,2-dioxygenase subunit alpha: H2866_19730; benzoate/toluate 1,2-dioxygenase subunit beta: benB; benzoate/toluate 1,2-dioxygenase reductase component: H2866_19740.
4) cis-1,2-Dihydroxy-4-methylcyclohexa-3,5-diene-1-carboxylate <=> 4-Methylcatechol. cis-1,2-Dihydroxy-4-methylcyclohexa-3,5-diene-1-carboxylate + NAD+ <=> 4-Methylcatechol + CO2 + NADH + H+ (R05292, EC 1.3.1.67). Catalysed by dihydroxycyclohexadiene carboxylate dehydrogenase: H2866_19745.
5) New starting compound: o-Toluate <=> 1,2-Dihydroxy-6-methylcyclohexa-3,5-dienecarboxylate. o-Toluate + Oxygen + NADH + H+ <=> 1,2-Dihydroxy-6-methylcyclohexa-3,5-dienecarboxylate + NAD+ (R05428, EC 1.14.12.-). Catalysed by benzoate/toluate 1,2-dioxygenase subunit alpha: H2866_19730; benzoate/toluate 1,2-dioxygenase subunit beta: benB; benzoate/toluate 1,2-dioxygenase reductase component: H2866_19740.
6) 1,2-Dihydroxy-6-methylcyclohexa-3,5-dienecarboxylate <=> 2,3-Dihydroxytoluene. 1,2-Dihydroxy-6-methylcyclohexa-3,5-dienecarboxylate + NAD+ <=> 2,3-Dihydroxytoluene + NADH + CO2 + H+ (R05314, EC 1.3.1.68). Catalysed by dihydroxycyclohexadiene carboxylate dehydrogenase: H2866_19745.
7) New starting compound: m-Methylbenzoate <=> 1,6-Dihydroxy-5-methylcyclohexa-2,4-dienecarboxylate. m-Methylbenzoate + NADH + Oxygen + H+ <=> 1,6-Dihydroxy-5-methylcyclohexa-2,4-dienecarboxylate + NAD+ (R05665, EC 1.14.12.-). Catalysed by benzoate/toluate 1,2-dioxygenase subunit alpha: H2866_19730; benzoate/toluate 1,2-dioxygenase subunit beta: benB; benzoate/toluate 1,2-dioxygenase reductase component: H2866_19740.
8) 1,6-Dihydroxy-5-methylcyclohexa-2,4-dienecarboxylate <=> 2,3-Dihydroxytoluene. 1,6-Dihydroxy-5-methylcyclohexa-2,4-dienecarboxylate + NAD+ <=> 2,3-Dihydroxytoluene + CO2 + NADH + H+ (R05309, EC 1.3.1.-). Catalysed by dihydroxycyclohexadiene carboxylate dehydrogenase: H2866_19745.

Siroheme biosynthesis, glutamyl-tRNA => siroheme (module M00846, complete in this genome)
1) L-Glutamyl-tRNA(Glu) <=> (S)-4-Amino-5-oxopentanoate. Reaction R04109 (hemA), as in step 2 of module M00121.
2) (S)-4-Amino-5-oxopentanoate <=> 5-Aminolevulinate. Reaction R02272 (hemL), as in step 3 of module M00121.
3) 5-Aminolevulinate <=> Porphobilinogen. Reaction R00036 (hemB), as in step 4 of module M00121.
4) Porphobilinogen <=> Hydroxymethylbilane. Reaction R00084 (hemC), as in step 5 of module M00121.
5) Hydroxymethylbilane <=> Uroporphyrinogen III. Reaction R03165 (hemD), as in step 6 of module M00121.
6) Uroporphyrinogen III <=> Precorrin 2. 2 S-Adenosyl-L-methionine + Uroporphyrinogen III <=> 2 S-Adenosyl-L-homocysteine + Precorrin 2 (R03194, EC 2.1.1.107). Catalysed by uroporphyrin-III C-methyltransferase / precorrin-2 dehydrogenase / sirohydrochlorin ferrochelatase: cobA (H2866_06780), cobA (H2866_11615); uroporphyrin-III C-methyltransferase: hemX (H2866_08985).
7) Precorrin 2 <=> Sirohydrochlorin. Precorrin 2 + NAD+ <=> Sirohydrochlorin + NADH + H+ (R03947, EC 1.3.1.76). Catalysed by uroporphyrin-III C-methyltransferase / precorrin-2 dehydrogenase / sirohydrochlorin ferrochelatase: cobA.
8) Sirohydrochlorin <=> Siroheme. Siroheme + 2 H+ <=> Fe2+ + Sirohydrochlorin (R02864, EC 4.99.1.4). Catalysed by uroporphyrin-III C-methyltransferase / precorrin-2 dehydrogenase / sirohydrochlorin ferrochelatase: cobA.

Ubiquinone biosynthesis, O2-independent, prokaryotes, chorismate (+ polyprenyl-PP) => ubiquinol (module M00989, complete in this genome)
1) Chorismate <=> 4-Hydroxybenzoate. Reaction R01302 (ubiC), as in step 1 of module M00117.
2) 4-Hydroxybenzoate + all-trans-Polyprenyl diphosphate <=> 4-Hydroxy-3-polyprenylbenzoate. Reaction R05000 (ubiA), as in step 2 of module M00117.
3) 4-Hydroxy-3-polyprenylbenzoate <=> 2-Polyprenylphenol. Reaction R04985 (ubiD, H2866_00935, H2866_01635, H2866_05695), as in step 3 of module M00117.
4) 2-Polyprenylphenol <=> 2-Polyprenyl-6-hydroxyphenol. 2-Polyprenylphenol + Prephenate + Acceptor <=> 2-Polyprenyl-6-hydroxyphenol + Phenylpyruvate + CO2 + Reduced acceptor (R13439, EC 1.97.1.15). Catalysed by 2-(all-trans-polyprenyl)phenol 6-hydroxylase (prephenate) UbiU: H2866_05740; 2-(all-trans-polyprenyl)phenol 6-hydroxylase (prephenate) UbiV: H2866_05745.
5) 2-Polyprenyl-6-hydroxyphenol <=> 2-Polyprenyl-6-methoxyphenol. Reaction R08769 (ubiG), as in step 5 of module M00117.
6) 2-Polyprenyl-6-methoxyphenol <=> 2-Methoxy-6-all-trans-polyprenyl-1,4-benzoquinol. 2-Polyprenyl-6-methoxyphenol + Prephenate + Acceptor <=> 2-Methoxy-6-all-trans-polyprenyl-1,4-benzoquinol + Phenylpyruvate + CO2 + Reduced acceptor (R13440, EC 1.97.1.15). Catalysed by 2-(all-trans-polyprenyl)phenol 6-hydroxylase (prephenate) UbiU: H2866_05740; 2-(all-trans-polyprenyl)phenol 6-hydroxylase (prephenate) UbiV: H2866_05745.
7) 2-Methoxy-6-all-trans-polyprenyl-1,4-benzoquinol <=> 5-Methoxy-2-methyl-3-(all-trans-polyprenyl)benzene-1,4-diol. Reaction R09737 (ubiE), as in step 7 of module M00117.
8) 5-Methoxy-2-methyl-3-(all-trans-polyprenyl)benzene-1,4-diol <=> 3-Demethylubiquinol. 5-Methoxy-2-methyl-3-(all-trans-polyprenyl)benzene-1,4-diol + Prephenate + Acceptor <=> 3-Demethylubiquinol + Phenylpyruvate + CO2 + Reduced acceptor (R13441, EC 1.97.1.15). Catalysed by 2-(all-trans-polyprenyl)phenol 6-hydroxylase (prephenate) UbiU: H2866_05740; 2-(all-trans-polyprenyl)phenol 6-hydroxylase (prephenate) UbiV: H2866_05745.
9) 3-Demethylubiquinol <=> Ubiquinol. Reaction R12657 (ubiG), as in step 9 of module M00117.

PreQ1 biosynthesis, GTP => 7-Aminomethyl-7-deazaguanine (module M00988, complete in this genome)
1) GTP <=> Formamidopyrimidine nucleoside triphosphate. Reaction R00428 (folE), as in step 1 of module M00126.
2) Formamidopyrimidine nucleoside triphosphate <=> 2,5-Diaminopyrimidine nucleoside triphosphate. Reaction R05046 (folE), as in step 2 of module M00126.
3) 2,5-Diaminopyrimidine nucleoside triphosphate <=> 2,5-Diamino-6-(5'-triphosphoryl-3',4'-trihydroxy-2'-oxopentyl)-amino-4-oxopyrimidine. Reaction R05048 (folE), as in step 3 of module M00126.
4) 2,5-Diamino-6-(5'-triphosphoryl-3',4'-trihydroxy-2'-oxopentyl)-amino-4-oxopyrimidine <=> 7,8-Dihydroneopterin 3'-triphosphate. Reaction R04639 (folE), as in step 4 of module M00126.
5) 7,8-Dihydroneopterin 3'-triphosphate <=> 6-Carboxy-5,6,7,8-tetrahydropterin. 7,8-Dihydroneopterin 3'-triphosphate + H2O <=> 6-Carboxy-5,6,7,8-tetrahydropterin + Acetaldehyde + Triphosphate (R09959, EC 4.1.2.50). Catalysed by 6-pyruvoyltetrahydropterin/6-carboxytetrahydropterin synthase: queD (H2866_11585).
6) 6-Carboxy-5,6,7,8-tetrahydropterin <=> 7-Carboxy-7-carbaguanine. 6-Carboxy-5,6,7,8-tetrahydropterin <=> 7-Carboxy-7-carbaguanine + Ammonia (R10002, EC 4.3.99.3). Catalysed by 7-carboxy-7-deazaguanine synthase: queE (H2866_11580).
7) 7-Carboxy-7-carbaguanine <=> 7-Cyano-7-carbaguanine. 2 ATP + Ammonia + 7-Carboxy-7-carbaguanine <=> 2 AMP + 2 Diphosphate + 7-Cyano-7-carbaguanine (R09978, EC 6.3.4.20). Catalysed by 7-cyano-7-deazaguanine synthase: queC (H2866_12685).
8) 7-Cyano-7-carbaguanine <=> 7-Aminomethyl-7-carbaguanine. 7-Aminomethyl-7-carbaguanine + 2 NADP+ <=> 7-Cyano-7-carbaguanine + 2 NADPH + 2 H+ (R07605, EC 1.7.1.13). Catalysed by 7-cyano-7-deazaguanine reductase: queF (H2866_03950).

Shikimate pathway, phosphoenolpyruvate + erythrose-4P => chorismate (module M00022, complete in this genome)
1) Phosphoenolpyruvate + D-Erythrose 4-phosphate <=> 2-Dehydro-3-deoxy-D-arabino-heptonate 7-phosphate. Phosphoenolpyruvate + D-Erythrose 4-phosphate + H2O <=> 2-Dehydro-3-deoxy-D-arabino-heptonate 7-phosphate + Orthophosphate (R01826, EC 2.5.1.54). Catalysed by 3-deoxy-7-phosphoheptulonate synthase: H2866_11805, aroG (H2866_13655), H2866_15975.
2) 2-Dehydro-3-deoxy-D-arabino-heptonate 7-phosphate <=> 3-Dehydroquinate. 2-Dehydro-3-deoxy-D-arabino-heptonate 7-phosphate <=> 3-Dehydroquinate + Orthophosphate (R03083, EC 4.2.3.4). Catalysed by 3-dehydroquinate synthase: aroB (H2866_06810).
3) 3-Dehydroquinate <=> 3-Dehydroshikimate. 3-Dehydroquinate <=> 3-Dehydroshikimate + H2O (R03084, EC 4.2.1.10). Catalysed by 3-dehydroquinate dehydratase I: H2866_07685; 3-dehydroquinate dehydratase II: aroQ (H2866_00095), aroQ (H2866_09975).
4) 3-Dehydroshikimate <=> Shikimate. Shikimate + NADP+ <=> 3-Dehydroshikimate + NADPH + H+ (R02413, EC 1.1.1.25). Catalysed by shikimate dehydrogenase: H2866_03140, aroE (H2866_06375).
5) Shikimate <=> Shikimate 3-phosphate. ATP + Shikimate <=> ADP + Shikimate 3-phosphate (R02412, EC 2.7.1.71). Catalysed by shikimate kinase: aroK (H2866_06815), aroL (H2866_12355).
6) Shikimate 3-phosphate <=> 5-O-(1-Carboxyvinyl)-3-phosphoshikimate. Phosphoenolpyruvate + Shikimate 3-phosphate <=> Orthophosphate + 5-O-(1-Carboxyvinyl)-3-phosphoshikimate (R03460, EC 2.5.1.19). Catalysed by 3-phosphoshikimate 1-carboxyvinyltransferase: aroA (H2866_14570).
7) 5-O-(1-Carboxyvinyl)-3-phosphoshikimate <=> Chorismate. 5-O-(1-Carboxyvinyl)-3-phosphoshikimate <=> Chorismate + Orthophosphate (R01714, EC 4.2.3.5). Catalysed by chorismate synthase: aroC (H2866_01750).

Pyridoxal phosphate biosynthesis, erythrose-4P => pyridoxal-P (module M00124, complete in this genome)
1) D-Erythrose 4-phosphate <=> 4-Phospho-D-erythronate. D-Erythrose 4-phosphate + NAD+ + H2O <=> 4-Phospho-D-erythronate + NADH + H+ (R01825, EC 1.2.1.72). Catalysed by D-erythrose 4-phosphate dehydrogenase: epd (H2866_04730).
2) 4-Phospho-D-erythronate <=> 2-Oxo-3-hydroxy-4-phosphobutanoate. 4-Phospho-D-erythronate + NAD+ <=> 2-Oxo-3-hydroxy-4-phosphobutanoate + NADH + H+ (R04210, EC 1.1.1.290). Catalysed by erythronate-4-phosphate dehydrogenase: pdxB (H2866_01680).
3) 2-Oxo-3-hydroxy-4-phosphobutanoate <=> O-Phospho-4-hydroxy-L-threonine. O-Phospho-4-hydroxy-L-threonine + 2-Oxoglutarate <=> 2-Oxo-3-hydroxy-4-phosphobutanoate + L-Glutamate (R05085, EC 2.6.1.52). Catalysed by phosphoserine aminotransferase: serC (H2866_14565).
4) O-Phospho-4-hydroxy-L-threonine <=> 2-Amino-3-oxo-4-phosphonooxybutyrate. O-Phospho-4-hydroxy-L-threonine + NAD+ <=> 2-Amino-3-oxo-4-phosphonooxybutyrate + NADH + H+ (R05681, EC 1.1.1.262). Catalysed by 4-hydroxythreonine-4-phosphate dehydrogenase: pdxA (H2866_11000).
5) 2-Amino-3-oxo-4-phosphonooxybutyrate <=> 3-Amino-2-oxopropyl phosphate. 2-Amino-3-oxo-4-phosphonooxybutyrate <=> 3-Amino-2-oxopropyl phosphate + CO2 (R07406, EC 1.1.1.262). Catalysed by 4-hydroxythreonine-4-phosphate dehydrogenase: pdxA.
6) 3-Amino-2-oxopropyl phosphate <=> Pyridoxine phosphate. 3-Amino-2-oxopropyl phosphate + 1-Deoxy-D-xylulose 5-phosphate <=> Pyridoxine phosphate + Orthophosphate + 2 H2O (R05838, EC 2.6.99.2). Catalysed by pyridoxine 5-phosphate synthase: pdxJ (H2866_12250).
7) Pyridoxine phosphate <=> Pyridoxal phosphate. Pyridoxine phosphate + Oxygen <=> Hydrogen peroxide + Pyridoxal phosphate (R00278, EC 1.4.3.5). Catalysed by pyridoxamine 5'-phosphate oxidase: pdxH (H2866_16170), H2866_21850.

UDP-MurNAc biosynthesis, Fru-6P => UDP-MurNAc (module M00995, complete in this genome)
1) D-Fructose 6-phosphate <=> D-Glucosamine 6-phosphate. L-Glutamine + D-Fructose 6-phosphate <=> L-Glutamate + D-Glucosamine 6-phosphate (R00768, EC 2.6.1.16). Catalysed by glutamine---fructose-6-phosphate transaminase (isomerizing): glmS (H2866_07990).
2) D-Glucosamine 6-phosphate <=> alpha-D-Glucosamine 1-phosphate. alpha-D-Glucosamine 1-phosphate <=> D-Glucosamine 6-phosphate (R02060, EC 5.4.2.10). Catalysed by phosphoglucosamine mutase: glmM (H2866_05835).
3) alpha-D-Glucosamine 1-phosphate <=> N-Acetyl-alpha-D-glucosamine 1-phosphate. Acetyl-CoA + alpha-D-Glucosamine 1-phosphate <=> CoA + N-Acetyl-alpha-D-glucosamine 1-phosphate (R05332, EC 2.3.1.157). Catalysed by bifunctional UDP-N-acetylglucosamine pyrophosphorylase / glucosamine-1-phosphate N-acetyltransferase: glmU (H2866_07995).
4) N-Acetyl-alpha-D-glucosamine 1-phosphate <=> UDP-N-acetyl-alpha-D-glucosamine. UTP + N-Acetyl-alpha-D-glucosamine 1-phosphate <=> Diphosphate + UDP-N-acetyl-alpha-D-glucosamine (R00416, EC 2.7.7.23). Catalysed by bifunctional UDP-N-acetylglucosamine pyrophosphorylase / glucosamine-1-phosphate N-acetyltransferase: glmU.
5) UDP-N-acetyl-alpha-D-glucosamine <=> UDP-N-acetyl-3-(1-carboxyvinyl)-D-glucosamine. Phosphoenolpyruvate + UDP-N-acetyl-alpha-D-glucosamine <=> UDP-N-acetyl-3-(1-carboxyvinyl)-D-glucosamine + Orthophosphate (R00660, EC 2.5.1.7). Catalysed by UDP-N-acetylglucosamine 1-carboxyvinyltransferase: murA (H2866_10220).
6) UDP-N-acetyl-3-(1-carboxyvinyl)-D-glucosamine <=> UDP-N-acetylmuramate. UDP-N-acetylmuramate + NAD+ <=> UDP-N-acetyl-3-(1-carboxyvinyl)-D-glucosamine + NADH + H+ (R03191, EC 1.3.1.98). Catalysed by UDP-N-acetylmuramate dehydrogenase: murB (H2866_09365). Alternatively: UDP-N-acetylmuramate + NADP+ <=> UDP-N-acetyl-3-(1-carboxyvinyl)-D-glucosamine + NADPH + H+ (R03192, EC 1.3.1.98). Catalysed by UDP-N-acetylmuramate dehydrogenase: murB.

De novo pyrimidine biosynthesis, glutamine (+ PRPP) => UMP (module M00051, complete in this genome)
1) L-Glutamine <=> Carbamoyl phosphate. 2 ATP + L-Glutamine + HCO3- + H2O <=> 2 ADP + Orthophosphate + L-Glutamate + Carbamoyl phosphate (R00575, EC 6.3.5.5). Catalysed by carbamoyl-phosphate synthase large subunit: carB (H2866_10960); carbamoyl-phosphate synthase small subunit: carA (H2866_10955).
2) Carbamoyl phosphate <=> N-Carbamoyl-L-aspartate. Carbamoyl phosphate + L-Aspartate <=> Orthophosphate + N-Carbamoyl-L-aspartate (R01397, EC 2.1.3.2). Catalysed by aspartate carbamoyltransferase catalytic subunit: pyrB (H2866_10420); aspartate carbamoyltransferase regulatory subunit: pyrI (H2866_10415).
3) N-Carbamoyl-L-aspartate <=> (S)-Dihydroorotate. (S)-Dihydroorotate + H2O <=> N-Carbamoyl-L-aspartate (R01993, EC 3.5.2.3). Catalysed by dihydroorotase: H2866_10110, pyrC (H2866_15235).
4) (S)-Dihydroorotate <=> Orotate. (S)-Dihydroorotate + Quinone <=> Orotate + Hydroquinone (R01868, EC 1.3.5.2). Catalysed by dihydroorotate dehydrogenase: pyrD (H2866_14715).
5) Orotate + 5-Phospho-alpha-D-ribose 1-diphosphate <=> Orotidine 5'-phosphate. Orotidine 5'-phosphate + Diphosphate <=> Orotate + 5-Phospho-alpha-D-ribose 1-diphosphate (R01870, EC 2.4.2.10). Catalysed by orotate phosphoribosyltransferase: pyrE (H2866_08415).
6) Orotidine 5'-phosphate <=> UMP. Orotidine 5'-phosphate <=> UMP + CO2 (R00965, EC 4.1.1.23). Catalysed by orotidine-5'-phosphate decarboxylase: pyrF (H2866_16530).

Glyoxylate cycle (module M00012, complete in this genome)
1) Acetyl-CoA + Oxaloacetate <=> Citrate. Reaction R00351 (H2866_13510), as in step 1 of module M00009.
2) Citrate <=> cis-Aconitate. Reaction R01325 (acnA, acnB), as in step 2 of module M00009.
3) cis-Aconitate <=> Isocitrate. Reaction R01900 (acnA, acnB), as in step 2 of module M00009.
4) Isocitrate <=> Glyoxylate. Isocitrate <=> Succinate + Glyoxylate (R00479, EC 4.1.3.1). Catalysed by isocitrate/methylisocitrate lyase: aceA (H2866_09560).
5) Acetyl-CoA + Glyoxylate <=> (S)-Malate. (S)-Malate + CoA <=> Acetyl-CoA + H2O + Glyoxylate (R00472, EC 2.3.3.9). Catalysed by malate synthase: aceB (H2866_09555).
6) (S)-Malate <=> Oxaloacetate. Reaction R00342 (mdh), as in step 10 of module M00009.

Pyrimidine deoxyribonucleotide biosynthesis, UDP => dTTP (module M00938, complete in this genome)
1) UDP <=> dUDP. Reaction R02018 (nrdA, nrdE, nrdB, nrdF), as in step 7 of module M00053.
2) dUDP <=> dUTP. Reaction R02331 (ndk), as in step 8 of module M00053.
3) dUTP <=> dUMP. dUTP + H2O <=> dUMP + Diphosphate (R02100, EC 3.6.1.23). Catalysed by dUTP diphosphatase: dut (H2866_08425).
4) dUMP <=> dTMP. dUMP + 5,10-Methylenetetrahydrofolate <=> Dihydrofolate + dTMP (R02101, EC 2.1.1.45). Catalysed by thymidylate synthase: thyA (H2866_04070).
5) dTMP <=> dTDP. ATP + dTMP <=> ADP + dTDP (R02094, EC 2.7.4.9). Catalysed by dTMP kinase: H2866_15310.
6) dTDP <=> dTTP. ATP + dTDP <=> ADP + dTTP (R02093, EC 2.7.4.6). Catalysed by nucleoside-diphosphate kinase: ndk.

Adenine ribonucleotide degradation, AMP => Urate (module M00958, complete in this genome)
1) AMP <=> IMP. Reaction R00181. No gene is listed for this step.
2) IMP <=> Inosine. IMP + H2O <=> Inosine + Orthophosphate (R01126, EC 3.1.3.5, 3.1.3.-). Catalysed by 5'-nucleotidase: H2866_13355; 5'/3'-nucleotidase: surE (H2866_11665); GMP/IMP 5'-nucleotidase: yrfG (H2866_06855).
3) From the substrate of step 1: AMP <=> Adenosine. AMP + H2O <=> Adenosine + Orthophosphate (R00183, EC 3.1.3.5). Catalysed by 5'-nucleotidase: H2866_13355; 5'/3'-nucleotidase: surE.
4) Adenosine <=> Inosine. Adenosine + H2O <=> Inosine + Ammonia (R01560, EC 3.5.4.4). Catalysed by adenosine deaminase: add (H2866_19680); purine-nucleoside/S-methyl-5'-thioadenosine phosphorylase / adenosine deaminase: pgeF.
5) Inosine <=> Hypoxanthine. Inosine + Orthophosphate <=> Hypoxanthine + alpha-D-Ribose 1-phosphate (R01863, EC 2.4.2.1). Catalysed by purine-nucleoside phosphorylase: deoD (H2866_10740); purine-nucleoside/S-methyl-5'-thioadenosine phosphorylase / adenosine deaminase: pgeF; purine/pyrimidine-nucleoside phosphorylase: ppnP (H2866_12385).
6) Hypoxanthine <=> Xanthine. Hypoxanthine + NAD+ + H2O <=> Xanthine + NADH + H+ (R01768, EC 1.17.1.4). Catalysed by xanthine dehydrogenase small subunit: xdhA (H2866_19540); xanthine dehydrogenase large subunit: xdhB (H2866_19535).
